One subsystem of Pelethosoma_sp944332155_corn_gapFilled_adapted (ParkinsonLab/Chicken_microbiome), a genome-scale metabolic model of an organism or community that the file does not name: 4 reactions and 2 genes.

reaction | equation | compartment | EC | gene rule | PMID
diphosphate phosphohydrolase | H2O + PPi → 2 Phosphate + H+ | cytosol | 3.6.1.1 | k141_236_1051_1776 | -
Triphosphate phosphohydrolase | H2O + Triphosphate → PPi + Phosphate + H+ | cytosol | 3.6.1.1 | k141_236_1051_1776 | -
AMP:diphosphate phospho-D-ribosyltransferase | PRPP + Adenine → PPi + H+ + AMP | cytosol | 2.4.2.8 | k141_16_1402_878 | -
GMP:diphosphate 5-phospho-alpha-D-ribosyltransferase | PRPP + Guanine → PPi + H+ + GMP | cytosol | 2.4.2.8 | k141_16_1402_878 | -

Genes: k141_236_1051_1776, k141_16_1402_878

Subsystem: glyphosate degradation III